Arachidonic acid metabolism in Mycobacterium sp. MOTT36Y
Subsystem of Path2Models BMID000000142754, a genome-scale metabolic model of Mycobacterium sp. MOTT36Y. It holds 3 reactions and 2 genes.
The model assigns no subsystems; reactions are grouped by the KEGG pathway of their KEGG reaction, so a group may be only a fragment of its pathway. Arrows are two-way because the pipeline did not curate directions.

- 15(S)-HPETE(1-) + 2 glutathione <-> glutathione disulfide(2-) + H2O + 15(S)-HETE(1-) in the intracellular. Glutathione: 15-HPETE oxidoreductase (EC 1.11.1.9), encoded by W7S_19815. KEGG R07035.
- 2 glutathione + 5(S)-HPTE <-> glutathione disulfide(2-) + H2O + 5-hydroxy-6E,8Z,11Z,14Z-icosatetraenoate in the intracellular. Glutathione: 5-HPETE oxidoreductase (EC 1.11.1.9), encoded by W7S_19815. KEGG R07034.
- H(+) + an L-amino acid + leukotriene C4 <-> 5-L-glutamyl amino acid + leukotriene D4 in the intracellular. (5-Glutamyl)-peptide:amino-acid 5-glutamyltransferase (EC 2.3.2.2), encoded by W7S_03000. KEGG R03867.

Genes: W7S_19815, W7S_03000